KBase model GCF_000304455.1: genome-scale metabolic model of Cardinium endosymbiont cEper1 of Encarsia pergandiella

The model has 644 reactions, 675 metabolites and 181 genes. Metabolites by compartment: cytosol 638, extracellular space 37.
The model file names no subsystems; reactions are grouped by the subsystem or pathway that their identifiers have in BiGG, VMH, KEGG or MetaCyc, so a group may be only a fragment of its pathway.

Subsystems (reactions, genes):
- Reactions with no subsystem: 168, 109
- Exchange and demand reactions: 39, 0
- Glycerophospholipid metabolism: 33, 5
- Transport: 28, 7
- Fatty acid biosynthesis: 22, 7
- Purine metabolism: 20, 4
- Pyrimidine metabolism: 18, 10
- Lipopolysaccharide biosynthesis: 18, 6
- Porphyrin and chlorophyll metabolism: 17, 1
- Valine, leucine and isoleucine degradation: 15, 4
- Ubiquinone and other terpenoid-quinone biosynthesis: 12, 0
- Glycolysis / Gluconeogenesis: 10, 9
- Glycine, serine and threonine metabolism: 10, 3
- Terpenoid backbone biosynthesis: 10, 1
- Pantothenate and CoA biosynthesis: 10, 0
- Lipopolysaccharide Biosynthesis / Recycling: 10, 0
- Nicotinate and nicotinamide metabolism: 9, 1
- Alanine, aspartate and glutamate metabolism: 9, 0
- Riboflavin metabolism: 9, 0
- Cofactor and Prosthetic Group Biosynthesis: 7, 2
- Pentose phosphate pathway: 7, 0
- Lysine biosynthesis: 6, 2
- Peptidoglycan biosynthesis: 5, 2
- Arginine and proline metabolism: 5, 0
- Fatty acid elongation: 5, 1
- Streptomycin biosynthesis: 4, 3
- beta-Alanine metabolism: 4, 1
- Biotin metabolism: 4, 3
- Pyruvate metabolism: 4, 2
- One carbon pool by folate: 4, 1
- Fatty Acid Degradation: 4, 1
- Nitrogen metabolism: 4, 0
- Glyoxylate and dicarboxylate metabolism: 4, 0
- Folate biosynthesis: 4, 0
- Histidine metabolism: 4, 0
- Phenylalanine, tyrosine and tryptophan biosynthesis: 4, 0
- Vitamin B6 metabolism: 3, 3
- Cysteine and methionine metabolism: 3, 1
- Propanoate metabolism: 3, 1
- D-Glutamine and D-glutamate metabolism: 3, 3
- Glutathione metabolism: 3, 3
- Amino sugar and nucleotide sugar metabolism: 3, 2
- Inorganic Ion Transport and Metabolism: 3, 0
- Methane metabolism: 3, 0
- Alternate Carbon Metabolism: 3, 0
- Tryptophan metabolism: 3, 0
- D-Arginine and D-ornithine metabolism: 3, 0
- Thiamine metabolism: 3, 0
- Fatty Acid Metabolism: 3, 0
- Valine, leucine and isoleucine biosynthesis: 2, 1
- D-Alanine metabolism: 2, 1
- long-chain fatty acid activation: 2, 1
- Lipid A-core biosynthesis (E. coli K-12): 2, 0
- Synthesis and degradation of ketone bodies: 2, 0
- Caffeine metabolism: 2, 0
- Benzoate degradation: 2, 0
- Phenylalanine metabolism: 2, 0
- superpathway of chorismate metabolism: 2, 0
- Aminobenzoate degradation: 2, 0
- (aminomethyl)phosphonate degradation: 1, 1
- Transport, Vacuolar: 1, 0
- superpathway of phospholipid biosynthesis I (bacteria): 1, 1
- superoxide radicals degradation: 1, 1
- Lysine degradation: 1, 0
- rubber biosynthesis: 1, 1
- ATP biosynthesis: 1, 3
- Butanoate metabolism: 1, 1
- Nucleotide Metabolism: 1, 1
- Fatty acid activation: 1, 1
- Citric Acid Cycle: 1, 0
- Cofactor Metabolism: 1, 0
- Taurine and hypotaurine metabolism: 1, 0
- Transport, Inner Membrane: 1, 0
- Channel-type facilitator: 1, 0
- Threonine and Lysine Metabolism: 1, 0
- Citrate cycle (TCA cycle): 1, 0
- Carbon fixation in photosynthetic organisms: 1, 0
- L-proline biosynthesis II (from arginine): 1, 0
- Transport, extracellular: 1, 0
- L-lysine biosynthesis I: 1, 0
- superpathway of (Kdo)2-lipid A biosynthesis: 1, 0
- Transport, Outer Membrane: 1, 0
- superpathway of purines degradation in plants: 1, 0
- Sulfur metabolism: 1, 0
- Valine, leucine, and isoleucine metabolism: 1, 0
- Central Metabolism: 1, 0
- Fatty acid synthesis: 1, 0
- Biosynthesis of vancomycin group antibiotics: 1, 0
- Nucleotides and nucleic acids: 1, 0
- superpathway of branched chain amino acid biosynthesis: 1, 0
- Teichoic acid biosynthesis: 1, 0
- Pentose and glucuronate interconversions: 1, 0
- Pyridoxine Metabolism: 1, 0
- Nucleotide Salvage Pathway: 1, 0
- UTP and CTP dephosphorylation II: 1, 0
- Tyrosine metabolism: 1, 0
- Methionine Metabolism: 1, 0
- hydrogen oxidation II (aerobic, NAD): 1, 0

Biomass reaction GramNegativeBiomass auto biomass: 35.5403 H2O + 40.1102 ATP + 0.00309647 NAD + 0.00309647 NADP + 0.00309647 CoA + 0.00309647 FAD + 0.00309647 Pyridoxal phosphate + 0.00309647 S-Adenosyl-L-methionine + 0.219088 L-Glutamate + 0.00309647 Heme + 0.00309647 Mn2+ + 0.50987 Glycine + 0.00309647 Zn2+ + 0.427934 L-Alanine + 0.135407 GTP + 0.285438 L-Lysine + 0.200831 L-Aspartate + 0.00309647 GSH + 0.00309647 Sulfate + 0.246697 L-Arginine + 0.0841036 CTP + 0.219088 L-Glutamine + 0.179456 L-Serine + 0.00309647 TPP + 0.00309647 Cu2+ + 0.127801 L-Methionine + 0.0908319 UTP + 0.00309647 Ca2+ + 0.0472019 L-Tryptophan + 0.154519 L-Phenylalanine + 0.120677 L-Tyrosine + 0.0761465 L-Cysteine + 0.00309647 Tetrahydrofolate + 0.00309647 Cl- + 0.375389 L-Leucine + 0.0204132 dATP + 0.00309647 Putrescine + 0.0792636 L-Histidine + 0.184355 L-Proline + 0.200831 L-Asparagine + 0.00309647 Co2+ + 0.352233 L-Valine + 0.211073 L-Threonine + 0.00309647 Calomide + 0.00309647 10-Formyltetrahydrofolate + 0.00309647 K+ + 0.00309647 Riboflavin + 0.0116327 dGTP + 0.00309647 Mg + 0.00309647 Spermidine + 0.241799 L-Isoleucine + 0.00309647 5-Methyltetrahydrofolate + 0.0116327 dCTP + 0.0204132 TTP + 0.00309647 Siroheme + 0.0250106 Bactoprenyl diphosphate + 0.00309647 Fe2+ + 0.00309647 fe3 + 0.00309647 ACP + 0.00309647 2-Demethylmenaquinone 8 + 0.0250106 core oligosaccharide lipid A + 0.00309647 Menaquinone 8 + 0.010648 phosphatidylethanolamine dioctadecanoyl + 0.010648 Phosphatidylglycerol dioctadecanoyl + 0.00309647 Ubiquinone-8 + 0.0250106 Peptidoglycan polymer (n subunits) + 0.010648 Diisoheptadecanoylphosphatidylethanolamine + 0.010648 Dianteisoheptadecanoylphosphatidylethanolamine + 0.010648 Diisoheptadecanoylphosphatidylglycerol + 0.010648 Dianteisoheptadecanoylphosphatidylglycerol + 0.010648 Stearoylcardiolipin (B. subtilis) + 0.010648 Isoheptadecanoylcardiolipin (B. subtilis) + 0.010648 Anteisoheptadecanoylcardiolipin (B. subtilis) + Protein biosynthesis + DNA replication + RNA transcription => 40 ADP + 39.9969 Phosphate + 0.48461 PPi + 40 H+ + 0.00309647 Dimethylbenzimidazole + 0.00309647 Cobinamide + Biomass + 0.00309647 apo-ACP + 0.0250106 Peptidoglycan polymer (n-1 subunits)